blankName (JBiaggi/GECKO): Ubiquinone and other terpenoid-quinone biosynthesis
Organism: Yarrowia lipolytica CLIB122
11 reactions and 10 genes.

reaction | equation | compartment | EC | gene rule | PMID
43: 3-hexaprenyl-4,5-dihydroxybenzoate hydroxylase | 3-hexaprenyl-4-hydroxybenzoic acid + 0.5 oxygen + 0.844042 prot_standard → 3-hexaprenyl-4,5-dihydroxybenzoic acid | cytoplasm | - | - | -
70: 4-hydroxybenzoate formation | 4-hydroxybenzoyl-CoA [mitochondrion] + H2O [mitochondrion] + 0.844042 prot_standard [cytoplasm] → 4-hydroxybenzoate [mitochondrion] + H+_p+1 [mitochondrion] + CoA [mitochondrion] | several | - | - | -
555: hydroxybenzoate octaprenyltransferase | 4-hydroxybenzoate [mitochondrion] + hexaprenyl diphosphate [mitochondrion] + 11.1926 prot_Q6C2S2 [cytoplasm] → diphosphate [mitochondrion] + 3-hexaprenyl-4-hydroxybenzoic acid [mitochondrion] | several | - | YALI0F05610g | -
44: 3-hexaprenyl-4-hydroxy-5-methoxybenzoate decarboxylase | 3-hexaprenyl-4-hydroxy-5-methoxybenzoic acid [mitochondrion] + H+_p+1 [mitochondrion] + 0.844042 prot_standard [cytoplasm] → CO2 [mitochondrion] + 2-hexaprenyl-6-methoxyphenol [mitochondrion] | several | - | - | -
22: 2-hexaprenyl-6-methoxyphenol monooxygenase | 2-hexaprenyl-6-methoxyphenol [mitochondrion] + oxygen [mitochondrion] + 0.131711 prot_F2Z6J4 [cytoplasm] + 0.0740986 prot_Q6C071 [cytoplasm] + 0.0781814 prot_Q6C074 [cytoplasm] + 0.0568236 prot_Q6C5T9 [cytoplasm] + 0.0855216 prot_Q6CBJ6 [cytoplasm] + 0.108455 prot_Q6CEG2 [cytoplasm] + 0.168155 prot_Q6CEH1 [cytoplasm] → H2O [mitochondrion] + 2-hexaprenyl-6-methoxy-1,4-benzoquinone [mitochondrion] | several | - | YALI0F27247g and YALI0B15664g and YALI0A09042g and YALI0F27313g and YALI0C18205g and YALI0B15884g and YALI0E15224g | -
21: 2-hexaprenyl-6-methoxy-1,4-benzoquinone methyltransferase | 2-hexaprenyl-6-methoxy-1,4-benzoquinone [mitochondrion] + S-adenosyl-L-methionine [mitochondrion] + 0.110016 prot_F2Z6J4 [cytoplasm] + 0.0618932 prot_Q6C071 [cytoplasm] + 0.0653035 prot_Q6C074 [cytoplasm] + 0.0474637 prot_Q6C5T9 [cytoplasm] + 0.0714346 prot_Q6CBJ6 [cytoplasm] + 0.0905907 prot_Q6CEG2 [cytoplasm] + 0.140456 prot_Q6CEH1 [cytoplasm] → H+_p+1 [mitochondrion] + 2-hexaprenyl-6-methoxy-3-methyl-1,4-benzoquinone [mitochondrion] + S-adenosyl-L-homocysteine [mitochondrion] | several | - | YALI0F27247g and YALI0B15664g and YALI0A09042g and YALI0F27313g and YALI0C18205g and YALI0B15884g and YALI0E15224g | -
532: hexaprenyldihydroxybenzoate methyltransferase | H+_p+1 [mitochondrion] + S-adenosyl-L-methionine [mitochondrion] + 2-hexaprenyl-5-hydroxy-6-methoxy-3-methyl-1,4-benzoquinone [mitochondrion] + 0.0869226 prot_F2Z6J4 [cytoplasm] + 0.0489012 prot_Q6C071 [cytoplasm] + 0.0515956 prot_Q6C074 [cytoplasm] + 0.0375006 prot_Q6C5T9 [cytoplasm] + 0.0564398 prot_Q6CBJ6 [cytoplasm] + 0.0715748 prot_Q6CEG2 [cytoplasm] + 0.110973 prot_Q6CEH1 [cytoplasm] → ubiquinol-6 [mitochondrion] + S-adenosyl-L-homocysteine [mitochondrion] | several | - | YALI0F27247g and YALI0B15664g and YALI0A09042g and YALI0F27313g and YALI0C18205g and YALI0B15884g and YALI0E15224g | -
963: quinone oxidoreductase | H+_p+1 [mitochondrion] + NADH [mitochondrion] + 2-hexaprenyl-6-methoxy-3-methyl-1,4-benzoquinone [mitochondrion] + oxygen [mitochondrion] + 0.104856 prot_F2Z6J4 [cytoplasm] + 0.0589903 prot_Q6C071 [cytoplasm] + 0.0622406 prot_Q6C074 [cytoplasm] + 0.0452375 prot_Q6C5T9 [cytoplasm] + 0.0680842 prot_Q6CBJ6 [cytoplasm] + 0.0863418 prot_Q6CEG2 [cytoplasm] + 0.133869 prot_Q6CEH1 [cytoplasm] → H2O [mitochondrion] + NAD [mitochondrion] + 2-hexaprenyl-5-hydroxy-6-methoxy-3-methyl-1,4-benzoquinone [mitochondrion] | several | - | YALI0F27247g and YALI0B15664g and YALI0A09042g and YALI0F27313g and YALI0C18205g and YALI0B15884g and YALI0E15224g | -
985: S-adenosyl-L-methionine:3-hexaprenyl-4,5-dihydroxylate O-methyltransferase | S-adenosyl-L-methionine [mitochondrion] + 3-hexaprenyl-4,5-dihydroxybenzoic acid [mitochondrion] + 0.115668 prot_F2Z6J4 [cytoplasm] + 0.0650727 prot_Q6C071 [cytoplasm] + 0.0686581 prot_Q6C074 [cytoplasm] + 0.0499019 prot_Q6C5T9 [cytoplasm] + 0.0751042 prot_Q6CBJ6 [cytoplasm] + 0.0952443 prot_Q6CEG2 [cytoplasm] + 0.147672 prot_Q6CEH1 [cytoplasm] → 3-hexaprenyl-4-hydroxy-5-methoxybenzoic acid [mitochondrion] + H+_p+1 [mitochondrion] + S-adenosyl-L-homocysteine [mitochondrion] | several | - | YALI0F27247g and YALI0B15664g and YALI0A09042g and YALI0F27313g and YALI0C18205g and YALI0B15884g and YALI0E15224g | -
249: CAAX farnesyltransferase | 4-hydroxybenzoate + nonaprenyl diphosphate + 0.984741 prot_Q6C928 + 0.828857 prot_Q6CEF2 → 2 H+_p+1 + diphosphate + nonaprenyl 4-hydroxybenzoate | cytoplasm | - | YALI0D14762g and YALI0B16126g | -
249_REV: CAAX farnesyltransferase (reversible) | 2 H+_p+1 + diphosphate + nonaprenyl 4-hydroxybenzoate + 3.64798 prot_Q6C928 + 3.0705 prot_Q6CEF2 → 4-hydroxybenzoate + nonaprenyl diphosphate | cytoplasm | - | YALI0D14762g and YALI0B16126g | -